AGORA2 Streptococcus agalactiae STIR CD 23: Transport, extracellular (part 2 of 3)
Organism: Streptococcus agalactiae STIR CD 23
466 reactions and 128 genes.

- Diclofenac Acyl Glucuronide [extracellular space] => Diclofenac Acyl Glucuronide [cytosol]. transport of D-Glucuronate Diclofenac Acyl Glucuronide, encoded by 1154851.3.450_58.peg.
- Diclofenac [cytosol] => Diclofenac [extracellular space]. beta-glucuronidase reaction product export Diclofenac, no gene assigned.
- Di-N-Desethylamiodarone Glucuronide Conjugate (DDEA_Glc) [extracellular space] => Di-N-Desethylamiodarone Glucuronide Conjugate (DDEA_Glc) [cytosol]. transport of D-Glucuronate Di-N-Desethylamiodarone Glucuronide Conjugate (DDEA_Glc), encoded by 1154851.3.450_58.peg.
- Di-N-Desethylamiodarone (DDEA) [cytosol] => Di-N-Desethylamiodarone (DDEA) [extracellular space]. beta-glucuronidase reaction product export Di-N-Desethylamiodarone (DDEA), no gene assigned.
- Desmethylastemozole Glucuronide [extracellular space] => Desmethylastemozole Glucuronide [cytosol]. transport of D-Glucuronate Desmethylastemozole Glucuronide, encoded by 1154851.3.450_58.peg.
- Desmethylastemizole [cytosol] => Desmethylastemizole [extracellular space]. beta-glucuronidase reaction product export Desmethylastemizole, no gene assigned.
- ATP [cytosol] + Gemcitabine [extracellular space] + H2O [cytosol] => ADP [cytosol] + Gemcitabine [cytosol] + H+ [cytosol] + phosphate [cytosol]. Gemcitabine (2,2-difluorodeoxycytidine) Purine nucleoside ABC transporter, encoded by 1154851.3.898_23.peg or 1154851.3.904_22.peg or 1154851.3.905_23.peg or 1154851.3.906_24.peg or 1154851.3.907_25.peg.
- 2,2-Difluorodeoxyuridine [cytosol] => 2,2-Difluorodeoxyuridine [extracellular space]. 2,2-Difluorodeoxyuridine export, encoded by 1154851.3.898_23.peg or 1154851.3.904_22.peg or 1154851.3.905_23.peg or 1154851.3.906_24.peg or 1154851.3.907_25.peg.
- Digoxin 16-Glucuronide [extracellular space] => Digoxin 16-Glucuronide [cytosol]. transport of D-Glucuronate Digoxin 16-Glucuronide, encoded by 1154851.3.450_58.peg.
- Digoxin [cytosol] => Digoxin [extracellular space]. beta-glucuronidase reaction product export Digoxin, no gene assigned.
- Deleobuvir Glucuronide [extracellular space] => Deleobuvir Glucuronide [cytosol]. transport of D-Glucuronate Deleobuvir Glucuronide, encoded by 1154851.3.450_58.peg.
- Deleobuvir [cytosol] => Deleobuvir [extracellular space]. beta-glucuronidase reaction product export Deleobuvir, no gene assigned.
- 5-O-Desmethyl Donepezil [cytosol] => 5-O-Desmethyl Donepezil [extracellular space]. beta-glucuronidase reaction product export 5-O-Desmethyl Donepezil, no gene assigned.
- 6-O-Desmethyldonepezil [cytosol] => 6-O-Desmethyldonepezil [extracellular space]. beta-glucuronidase reaction product export 6-O-Desmethyldonepezil, no gene assigned.
- Donepezil Metabolite M11 [extracellular space] => Donepezil Metabolite M11 [cytosol]. transport of D-Glucuronate Donepezil Metabolite M11, encoded by 1154851.3.450_58.peg.
- Donepezil Metabolite M12 [extracellular space] => Donepezil Metabolite M12 [cytosol]. transport of D-Glucuronate Donepezil Metabolite M12, encoded by 1154851.3.450_58.peg.
- Donepezil Metabolite M13 [extracellular space] => Donepezil Metabolite M13 [cytosol]. transport of D-Glucuronate Donepezil Metabolite M13, encoded by 1154851.3.450_58.peg.
- Donepezil Metabolite M14 [extracellular space] => Donepezil Metabolite M14 [cytosol]. transport of D-Glucuronate Donepezil Metabolite M14, encoded by 1154851.3.450_58.peg.
- Donepezil Metabolite M9 [cytosol] => Donepezil Metabolite M9 [extracellular space]. beta-glucuronidase reaction product export Donepezil Metabolite M9, no gene assigned.
- Etravarine Dihydroxylated Glucuronide [extracellular space] => Etravarine Dihydroxylated Glucuronide [cytosol]. transport of D-Glucuronate Etravarine Dihydroxylated Glucuronide, encoded by 1154851.3.450_58.peg.
- Etravarine Dihydroxylated (M4, M5, M6) [cytosol] => Etravarine Dihydroxylated (M4, M5, M6) [extracellular space]. beta-glucuronidase reaction product export Etravarine Dihydroxylated (M4  M5  M6), no gene assigned.
- Dihydroxyvoriconazole Glucuronide [extracellular space] => Dihydroxyvoriconazole Glucuronide [cytosol]. transport of D-Glucuronate Dihydroxyvoriconazole Glucuronide, encoded by 1154851.3.450_58.peg.
- Dihydroxyvoriconazole [cytosol] => Dihydroxyvoriconazole [extracellular space]. beta-glucuronidase reaction product export Dihydroxyvoriconazole, no gene assigned.
- ATP [cytosol] + 2-deoxy-D-ribose [extracellular space] + H2O [cytosol] => ADP [cytosol] + 2-deoxy-D-ribose [cytosol] + H+ [cytosol] + phosphate [cytosol]. Deoxyribose transport via ABC system, encoded by SAG0127_RS115875 and SAG0127_RS115870 and SAG0127_RS115860 and SAG0127_RS115865.
- Dextrorphan O-Glucuronide [extracellular space] => Dextrorphan O-Glucuronide [cytosol]. transport of D-Glucuronate Dextrorphan O-Glucuronide, encoded by 1154851.3.450_58.peg.
- Dextrorphan [cytosol] => Dextrorphan [extracellular space]. beta-glucuronidase reaction product export Dextrorphan, no gene assigned.
- H+ [extracellular space] + D-lactate [extracellular space] <=> H+ [cytosol] + D-lactate [cytosol]. D-Lactate Transport via Proton Symport, no gene assigned.
- Efavirenz Glucuronide [extracellular space] => Efavirenz Glucuronide [cytosol]. transport of D-Glucuronate Efavirenz Glucuronide, encoded by 1154851.3.450_58.peg.
- Efavirenz [cytosol] => Efavirenz [extracellular space]. beta-glucuronidase reaction product export Efavirenz, no gene assigned.
- Eltrombopag Glucuronide (M2) [extracellular space] => Eltrombopag Glucuronide (M2) [cytosol]. transport of D-Glucuronate Eltrombopag Glucuronide (M2), encoded by 1154851.3.450_58.peg.
- Eltrombopag M3 (Glucuronide Conjugate) [extracellular space] => Eltrombopag M3 (Glucuronide Conjugate) [cytosol]. transport of D-Glucuronate Eltrombopag M3 (Glucuronide Conjugate), encoded by 1154851.3.450_58.peg.
- Eltrombopag M4 (Glucuronide Conjugate) [extracellular space] => Eltrombopag M4 (Glucuronide Conjugate) [cytosol]. transport of D-Glucuronate Eltrombopag M4 (Glucuronide Conjugate), encoded by 1154851.3.450_58.peg.
- Eltrombopag [cytosol] => Eltrombopag [extracellular space]. beta-glucuronidase reaction product export Eltrombopag, no gene assigned.
- Estradiol c [cytosol] => Estradiol c [extracellular space]. beta-glucuronidase reaction product export estradiol, no gene assigned.
- 17beta-estradiol 3-glucosiduronic acid [extracellular space] => 17beta-estradiol 3-glucosiduronic acid [cytosol]. Transport of estradiol-17-glucuronide, encoded by 1154851.3.450_58.peg.
- Estriol c [cytosol] => Estriol c [extracellular space]. beta-glucuronidase reaction product export estriol, no gene assigned.
- Estrone cytosol [cytosol] => Estrone cytosol [extracellular space]. beta-glucuronidase reaction product export estrone, no gene assigned.
- estrone 3-glucosiduronic acid [extracellular space] => estrone 3-glucosiduronic acid [cytosol]. Transport of Estrone-3-glucuronide, encoded by 1154851.3.450_58.peg.
- Ethanol [extracellular space] + H+ [extracellular space] <=> Ethanol [cytosol] + H+ [cytosol]. ethanol reversible transport via proton symport, no gene assigned.
- Ezetimibe Glucuronide [extracellular space] => Ezetimibe Glucuronide [cytosol]. transport of D-Glucuronate Ezetimibe Glucuronide, encoded by 1154851.3.450_58.peg.
- Ezetimibe [cytosol] => Ezetimibe [extracellular space]. beta-glucuronidase reaction product export Ezetimibe, no gene assigned.
- ATP [cytosol] + Fe2+ [extracellular space] + H2O [cytosol] => ADP [cytosol] + Fe2+ [cytosol] + H+ [cytosol] + phosphate [cytosol]. iron (II) transport via ABC system, no gene assigned.
- ATP [cytosol] + Fe3+ [extracellular space] + H2O [cytosol] => ADP [cytosol] + Fe3+ [cytosol] + H+ [cytosol] + phosphate [cytosol]. iron (III) transport via ABC system (EC 3.6.3.30), no gene assigned.
- ATP [cytosol] + Ferrichrome [extracellular space] + H2O [cytosol] => ADP [cytosol] + Ferrichrome [cytosol] + H+ [cytosol] + phosphate [cytosol]. Ferrichrome transport via ABC module, encoded by (SAG0127_RS119955 and unknown genes and (SAG0127_RS114655 or SAG0127_RS119965)).
- ATP [cytosol] + 2 Citrate [extracellular space] + Fe3+ [extracellular space] + H2O [cytosol] => ADP [cytosol] + 2 Citrate [cytosol] + Fe3+ [cytosol] + H+ [cytosol] + phosphate [cytosol]. iron (III) dicitrate transport via ABC system, encoded by SAG0127_RS119970.
- Formate [extracellular space] <=> Formate [cytosol]. formate transport via diffusion, no gene assigned.
- D-Fructose [extracellular space] + Phosphoenolpyruvate [cytosol] => D-Fructose 1-phosphate [cytosol] + Pyruvate [cytosol]. D-fructose transport via PEP:Pyr PTS, encoded by SAG0127_RS112420 and (SAG0127_RS114400 or SAG0127_RS111080) and SAG0127_RS114400 and SAG0127_RS114400 and unknown gene.
- fluvstatin-glucuronide [extracellular space] => fluvstatin-glucuronide [cytosol]. transport of D-Glucuronate fluvstatin-glucuronide, encoded by 1154851.3.450_58.peg.
- des-isopropyl-dihydro-fluvastatin-tetranor-glucuronide [extracellular space] => des-isopropyl-dihydro-fluvastatin-tetranor-glucuronide [cytosol]. transport of D-Glucuronate des-isopropyl-dihydro-fluvastatin-tetranor-glucuronide, encoded by 1154851.3.450_58.peg.
- des-isopropyl-dihydro-fluvastatin-tetranor [cytosol] => des-isopropyl-dihydro-fluvastatin-tetranor [extracellular space]. beta-glucuronidase reaction product export des-isopropyl-dihydro-fluvastatin-tetranor, no gene assigned.
- fluvastatin [cytosol] => fluvastatin [extracellular space]. beta-glucuronidase reaction product export fluvastatin, no gene assigned.
- galactitol [extracellular space] + Phosphoenolpyruvate [cytosol] => Galactitol 1-phosphate [cytosol] + Pyruvate [cytosol]. Galactitol transport via PEP:Pyr PTS, encoded by SAG0127_RS118035 and (SAG0127_RS118025 or SAG0127_RS118050) and unknown gene and SAG0127_RS112420 and (SAG0127_RS118045 or SAG0127_RS118030 or SAG0127_RS111410).
- ATP [cytosol] + D-Galactose [extracellular space] + H2O [cytosol] => ADP [cytosol] + D-Galactose [cytosol] + H+ [cytosol] + phosphate [cytosol]. D-galactose transport via ABC system (EC 3.6.3.17), no gene assigned.
- D-Glucosamine [extracellular space] + Phosphoenolpyruvate [cytosol] => D-Glucosamine 6-phosphate [cytosol] + Pyruvate [cytosol]. D-glucosamine transport via PEP:Pyr PTS, encoded by unknown gene and SAG0127_RS112420.
- ATP [cytosol] + gamma-butyrobetaine [extracellular space] + H2O [cytosol] => ADP [cytosol] + gamma-butyrobetaine [cytosol] + H+ [cytosol] + phosphate [cytosol]. gbbtn[c] ABC transport, encoded by SAG0127_RS111375 and SAG0127_RS111370 and SAG0127_RS111370.
- glucuronide-conjugate of 3-methoxy-acetaminophen [extracellular space] => glucuronide-conjugate of 3-methoxy-acetaminophen [cytosol]. transport of D-Glucuronate glucuronide-conjugate of 3-methoxy-acetaminophen, encoded by 1154851.3.450_58.peg.
- D-glucuronate [extracellular space] + H+ [extracellular space] <=> D-glucuronate [cytosol] + H+ [cytosol]. glucuronate transport in via proton symport, no gene assigned.
- ATP [cytosol] + D-glucose [extracellular space] + H2O [cytosol] => ADP [cytosol] + D-glucose [cytosol] + H+ [cytosol] + phosphate [cytosol]. D-glucose transport via ABC system (EC 3.6.3.17), encoded by unknown genes and SAG0127_RS118005) or SAG0127_RS116745.
- D-glucose [extracellular space] + Phosphoenolpyruvate [cytosol] => D-Glucose 6-phosphate [cytosol] + Pyruvate [cytosol]. D-glucose transport via PEP:Pyr PTS, encoded by unknown genes and SAG0127_RS112420) or (SAG0127_RS116580 and SAG0127_RS116580).
- ATP [cytosol] + L-glutamine [extracellular space] + H2O [cytosol] => ADP [cytosol] + L-glutamine [cytosol] + H+ [cytosol] + phosphate [cytosol]. L-glutamine transport via ABC system (EC 3.6.3.21), encoded by 1154851.3.1098_24.peg or 1154851.3.1099_26_26_25.peg or 1154851.3.1099_26_26_25.peg.
- Galantamine Glucuronide [extracellular space] => Galantamine Glucuronide [cytosol]. transport of D-Glucuronate Galantamine Glucuronide, encoded by 1154851.3.450_58.peg.
- Galantamine [cytosol] => Galantamine [extracellular space]. beta-glucuronidase reaction product export Galantamine, no gene assigned.
- L-glutamate [extracellular space] + H+ [extracellular space] <=> L-glutamate [cytosol] + H+ [cytosol]. L-glutamate transport via proton symport, reversible, no gene assigned.
- ATP [cytosol] + Glycyl-L-asparagine [extracellular space] + H2O [cytosol] => ADP [cytosol] + Glycyl-L-asparagine [cytosol] + H+ [cytosol] + phosphate [cytosol]. Glycyl-L-asparagine transport via ABC system, encoded by (SAG0127_RS116000 or SAG0127_RS115425) or (SAG0127_RS115995 or SAG0127_RS115420) or (SAG0127_RS116010 or SAG0127_RS119815).
- ATP [cytosol] + Glycyl-L-aspartate [extracellular space] + H2O [cytosol] => ADP [cytosol] + Glycyl-L-aspartate [cytosol] + H+ [cytosol] + phosphate [cytosol]. Glycyl-L-aspartate transport via ABC system, encoded by (SAG0127_RS115425 or SAG0127_RS116000) or (SAG0127_RS115420 or SAG0127_RS115995) or (SAG0127_RS119815 or SAG0127_RS116010).
- ATP [cytosol] + glycine betaine [extracellular space] + H2O [cytosol] => ADP [cytosol] + glycine betaine [cytosol] + H+ [cytosol] + phosphate [cytosol]. Glycine betaine transport via ABC system, encoded by (SAG0127_RS111375 and SAG0127_RS111370 and SAG0127_RS111370) or SAG0127_RS116880 or SAG0127_RS0110520 or SAG0127_RS111375.
- glycine betaine [extracellular space] + H+ [extracellular space] <=> glycine betaine [cytosol] + H+ [cytosol]. Glycine betaine transport via proton symport, reversible, encoded by SAG0127_RS117190 or SAG0127_RS117185.
- Glycerol 3-phosphate [extracellular space] + H+ [extracellular space] => Glycerol 3-phosphate [cytosol] + H+ [cytosol]. glycerol-3-phosphate transport in via proton symport irreversible, encoded by SAG0127_RS114865.
- ATP [cytosol] + Gly-Cys [extracellular space] + H2O [cytosol] => ADP [cytosol] + Gly-Cys [cytosol] + H+ [cytosol] + phosphate [cytosol]. Gly-Cys ABC transporter, encoded by (SAG0127_RS116000 or SAG0127_RS115425) or (SAG0127_RS115420 or SAG0127_RS115995) or (SAG0127_RS116010 or SAG0127_RS119815).
- Glycerol [cytosol] <=> Glycerol [extracellular space]. Glycerol Transport via Channel, encoded by SAG0127_RS113775 or QOR44_RS01580 [WP_000350763.1] or SAG0127_RS113135.
- ATP [cytosol] + Glycyl-L-glutamine [extracellular space] + H2O [cytosol] => ADP [cytosol] + Glycyl-L-glutamine [cytosol] + H+ [cytosol] + phosphate [cytosol]. Glycyl-L-glutamine transport via ABC system, encoded by (SAG0127_RS116000 or SAG0127_RS115425) or (SAG0127_RS115420 or SAG0127_RS115995) or (SAG0127_RS116010 or SAG0127_RS119815).
- ATP [cytosol] + Glycyl-L-glutamate [extracellular space] + H2O [cytosol] => ADP [cytosol] + Glycyl-L-glutamate [cytosol] + H+ [cytosol] + phosphate [cytosol]. Glycyl-L-glutamate transport via ABC system, encoded by (SAG0127_RS116000 or SAG0127_RS115425) or (SAG0127_RS115420 or SAG0127_RS115995) or (SAG0127_RS119815 or SAG0127_RS116010).
- Glycylleucine [extracellular space] + H+ [extracellular space] => Glycylleucine [cytosol] + H+ [cytosol]. Transport of Glycylleucine by the Apical Pept1 Amino Acid Transporters, encoded by (SAG0127_RS115425 or SAG0127_RS116000) or (SAG0127_RS115995 or SAG0127_RS115420) or (SAG0127_RS119815 or SAG0127_RS116010).
- ATP [cytosol] + Glycyl-L-methionine [extracellular space] + H2O [cytosol] => ADP [cytosol] + Glycyl-L-methionine [cytosol] + H+ [cytosol] + phosphate [cytosol]. Glycyl-L-methionine transport via ABC system, encoded by (SAG0127_RS115425 or SAG0127_RS116000) or (SAG0127_RS115995 or SAG0127_RS115420) or (SAG0127_RS116010 or SAG0127_RS119815).
- ATP [cytosol] + Glycylphenylalanine [extracellular space] + H2O [cytosol] => ADP [cytosol] + Glycylphenylalanine [cytosol] + H+ [cytosol] + phosphate [cytosol]. Glycyl-L-phenylalanine transport via ABC system, encoded by (SAG0127_RS116000 or SAG0127_RS115425) or (SAG0127_RS115995 or SAG0127_RS115420) or (SAG0127_RS116010 or SAG0127_RS119815).
- ATP [cytosol] + Glycylproline [extracellular space] + H2O [cytosol] => ADP [cytosol] + Glycylproline [cytosol] + H+ [cytosol] + phosphate [cytosol]. Glycyl-L-proline transport via ABC system, encoded by (SAG0127_RS115425 or SAG0127_RS116000) or (SAG0127_RS115995 or SAG0127_RS115420) or (SAG0127_RS116010 or SAG0127_RS119815).
- ATP [cytosol] + Glycyl-L-tyrosine [extracellular space] + H2O [cytosol] => ADP [cytosol] + Glycyl-L-tyrosine [cytosol] + H+ [cytosol] + phosphate [cytosol]. Glycyl-L-tyrosine transport via ABC system, encoded by (SAG0127_RS116000 or SAG0127_RS115425) or (SAG0127_RS115420 or SAG0127_RS115995) or (SAG0127_RS119815 or SAG0127_RS116010).
- Gemfibrozil 1-O-Beta-Glucuronide [extracellular space] => Gemfibrozil 1-O-Beta-Glucuronide [cytosol]. transport of D-Glucuronate Gemfibrozil 1-O-Beta-Glucuronide, encoded by 1154851.3.450_58.peg.
- M3 Glucuronide [extracellular space] => M3 Glucuronide [cytosol]. transport of D-Glucuronate M3 Glucuronide, encoded by 1154851.3.450_58.peg.
- Gemfibrozil M3 (Benzoic Acid Metabolite) [cytosol] => Gemfibrozil M3 (Benzoic Acid Metabolite) [extracellular space]. beta-glucuronidase reaction product export Gemfibrozil M3 (Benzoic Acid Metabolite), no gene assigned.
- M2 Glucuronide [extracellular space] => M2 Glucuronide [cytosol]. transport of D-Glucuronate M2 Glucuronide, encoded by 1154851.3.450_58.peg.
- Gemfibrozil M2 (Benzyl Alcohol Metabolite) [cytosol] => Gemfibrozil M2 (Benzyl Alcohol Metabolite) [extracellular space]. beta-glucuronidase reaction product export Gemfibrozil M2 (Benzyl Alcohol Metabolite), no gene assigned.
- M1 Glucuronide [extracellular space] => M1 Glucuronide [cytosol]. transport of D-Glucuronate M1 Glucuronide, encoded by 1154851.3.450_58.peg.
- Gemfibrozil M1 (4-Ring Hydroxylated Metabolite) [cytosol] => Gemfibrozil M1 (4-Ring Hydroxylated Metabolite) [extracellular space]. beta-glucuronidase reaction product export Gemfibrozil M1 (4-Ring Hydroxylated Metabolite), no gene assigned.
- Gemfibrozil [cytosol] => Gemfibrozil [extracellular space]. beta-glucuronidase reaction product export Gemfibrozil, no gene assigned.
- glucuronide-thiomethyl-acetaminophen conjugate [extracellular space] => glucuronide-thiomethyl-acetaminophen conjugate [cytosol]. transport of D-Glucuronate glucuronide-thiomethyl-acetaminophen conjugate, encoded by 1154851.3.450_58.peg.
- H2O [extracellular space] <=> H2O [cytosol]. H2O Transport via Diffusion, no gene assigned.
- ATP [cytosol] + H2O [cytosol] + Protoheme [extracellular space] => ADP [cytosol] + H+ [cytosol] + Protoheme [cytosol] + phosphate [cytosol]. Heme transport via ABC system (EC 3.6.3.41), no gene assigned.
- L-histidine [cytosol] <=> L-histidine [extracellular space]. Transport of L-Histidine by Y+ Transporter, encoded by 1154851.3.1085_16.peg.
- 4-Amino-5-hydroxymethyl-2-methylpyrimidine [extracellular space] + ATP [cytosol] + H2O [cytosol] => 4-Amino-5-hydroxymethyl-2-methylpyrimidine [cytosol] + ADP [cytosol] + H+ [cytosol] + phosphate [cytosol]. Hydroxymethylpyrimidine transport via ABC, encoded by 1154851.3.546.peg.
- Hesperetin 3,7-Diglucuronide [extracellular space] => Hesperetin 3,7-Diglucuronide [cytosol]. transport of D-Glucuronate Hesperetin 3 7-Diglucuronide, encoded by 1154851.3.450_58.peg.
- Hesperetin 3-O-Glucuronide 7-Sulfate [extracellular space] => Hesperetin 3-O-Glucuronide 7-Sulfate [cytosol]. transport of D-Glucuronate Hesperetin 3-O-Glucuronide 7-Sulfate, encoded by 1154851.3.450_58.peg.
- Hesperetin 3-O-Sulfate [cytosol] => Hesperetin 3-O-Sulfate [extracellular space]. beta-glucuronidase reaction product export Hesperetin 3-O-Sulfate, no gene assigned.
- Hesperetin 7-O-Glucuronide 3-Sulfate [extracellular space] => Hesperetin 7-O-Glucuronide 3-Sulfate [cytosol]. transport of D-Glucuronate Hesperetin 7-O-Glucuronide 3-Sulfate, encoded by 1154851.3.450_58.peg.
- Hesperetin 7-O-Sulfate [cytosol] => Hesperetin 7-O-Sulfate [extracellular space]. beta-glucuronidase reaction product export Hesperetin 7-O-Sulfate, no gene assigned.
- Hesperetin [cytosol] => Hesperetin [extracellular space]. beta-glucuronidase reaction product export Hesperetin, no gene assigned.
- ibuprofen acyl glucuronide [extracellular space] => ibuprofen acyl glucuronide [cytosol]. transport of D-Glucuronate ibuprofen acyl glucuronide, encoded by 1154851.3.450_58.peg.
- ibuprofen-S [cytosol] => ibuprofen-S [extracellular space]. beta-glucuronidase reaction product export ibuprofen-S, no gene assigned.
- ATP [cytosol] + H2O [cytosol] + L-isoleucine [extracellular space] => ADP [cytosol] + H+ [cytosol] + L-isoleucine [cytosol] + phosphate [cytosol]. L-isoleucine transport via ABC system, encoded by 1154851.3.205_24.peg or 1154851.3.206_25.peg or 1154851.3.207_26.peg or 1154851.3.208_23.peg or 1154851.3.209_22.peg.
- L-isoleucine [extracellular space] <=> L-isoleucine [cytosol]. Transport of L-Isoleucine  via Diffusion, encoded by 1154851.3.695_29.peg.
- H+ [extracellular space] + L-isoleucine [extracellular space] => H+ [cytosol] + L-isoleucine [cytosol]. L isoleucine transport in via proton symport, encoded by SAG0127_RS116930 or SAG0127_RS113205.
- L-isoleucine [extracellular space] + Sodium [extracellular space] => L-isoleucine [cytosol] + Sodium [cytosol]. Transport of L-Isoleucine  via Sodium Symport, encoded by 1154851.3.1510_27.peg.
- Indomethacin Glucuronide [extracellular space] => Indomethacin Glucuronide [cytosol]. transport of D-Glucuronate Indomethacin Glucuronide, encoded by 1154851.3.450_58.peg.
- Indomethacin [cytosol] => Indomethacin [extracellular space]. beta-glucuronidase reaction product export Indomethacin, no gene assigned.
- Indanyl Glucuronide M1 [extracellular space] => Indanyl Glucuronide M1 [cytosol]. transport of D-Glucuronate Indanyl Glucuronide M1, encoded by 1154851.3.450_58.peg.
- Indinavir [cytosol] => Indinavir [extracellular space]. beta-glucuronidase reaction product export Indinavir, no gene assigned.
- Isosorbide 5-Mononitrate 2-Beta-D-Glucuronide [extracellular space] => Isosorbide 5-Mononitrate 2-Beta-D-Glucuronide [cytosol]. transport of D-Glucuronate Isosorbide 5-Mononitrate 2-Beta-D-Glucuronide, encoded by 1154851.3.450_58.peg.
- Isosorbide 5-Mononitrate [cytosol] => Isosorbide 5-Mononitrate [extracellular space]. beta-glucuronidase reaction product export Isosorbide 5-Mononitrate, no gene assigned.
- Ketoprofen Glucuronide [extracellular space] => Ketoprofen Glucuronide [cytosol]. transport of D-Glucuronate Ketoprofen Glucuronide, encoded by 1154851.3.450_58.peg.
- Ketoprofen (2-(3-Benzoylphenyl)Propionic Acid) [cytosol] => Ketoprofen (2-(3-Benzoylphenyl)Propionic Acid) [extracellular space]. beta-glucuronidase reaction product export Ketoprofen (2-(3-Benzoylphenyl)Propionic Acid), no gene assigned.
- ATP [cytosol] + H2O [cytosol] + L-leucine [extracellular space] => ADP [cytosol] + H+ [cytosol] + L-leucine [cytosol] + phosphate [cytosol]. L-leucine transport via ABC system, encoded by 1154851.3.205_24.peg or 1154851.3.206_25.peg or 1154851.3.207_26.peg or 1154851.3.208_23.peg or 1154851.3.209_22.peg.
- H+ [extracellular space] + L-leucine [extracellular space] <=> H+ [cytosol] + L-leucine [cytosol]. L-leucine reversible transport via proton symport, encoded by SAG0127_RS116930 or SAG0127_RS113205.
- L-leucine [extracellular space] + Sodium [extracellular space] => L-leucine [cytosol] + Sodium [cytosol]. Transport of L-Leucine via Sodium Symport, encoded by 1154851.3.1510_27.peg.
- Losartan-E3174/ losartan-M6 [cytosol] => Losartan-E3174/ losartan-M6 [extracellular space]. beta-glucuronidase reaction product export Losartan-E3174/ losartan-M6, no gene assigned.
- Losartan-N1-glucuronide [extracellular space] => Losartan-N1-glucuronide [cytosol]. transport of D-Glucuronate Losartan-N1-glucuronide, encoded by 1154851.3.450_58.peg.
- Losartan-M4 (glucuronide derivative) [extracellular space] => Losartan-M4 (glucuronide derivative) [cytosol]. transport of D-Glucuronate Losartan-M4 (glucuronide derivative), encoded by 1154851.3.450_58.peg.
- Losartan-N2-glucuronide / Losartan-M7 [extracellular space] => Losartan-N2-glucuronide / Losartan-M7 [cytosol]. transport of D-Glucuronate Losartan-N2-glucuronide / Losartan-M7, encoded by 1154851.3.450_58.peg.
- Losartan [cytosol] => Losartan [extracellular space]. beta-glucuronidase reaction product export Losartan, no gene assigned.
- H+ [extracellular space] + L-lysine [extracellular space] <=> H+ [cytosol] + L-lysine [cytosol]. L-lysine reversible transport via proton symport, encoded by 1154851.3.918_25.peg.
- H+ [extracellular space] + L-lactate [extracellular space] <=> H+ [cytosol] + L-lactate [cytosol]. L-Lactate Reversible Transport via Proton Symport, no gene assigned.
- ATP [cytosol] + H2O [cytosol] + Maltohexaose [extracellular space] => ADP [cytosol] + H+ [cytosol] + Maltohexaose [cytosol] + phosphate [cytosol]. maltohexaose transport via ABC system, encoded by SAG0127_RS114890 or SAG0127_RS114895 or SAG0127_RS114885.
- ATP [cytosol] + H2O [cytosol] + maltotriose [extracellular space] => ADP [cytosol] + H+ [cytosol] + maltotriose [cytosol] + phosphate [cytosol]. Maltotriose transport via ABC system (EC 3.6.3), encoded by SAG0127_RS114890 and unknown gene and SAG0127_RS114895 and SAG0127_RS114885.
- ATP [cytosol] + H2O [cytosol] + Maltose [extracellular space] => ADP [cytosol] + H+ [cytosol] + Maltose [cytosol] + phosphate [cytosol]. maltose transport via ABC system (EC 3.6.3.19), encoded by unknown genes and SAG0127_RS118005) or SAG0127_RS116745 or (SAG0127_RS114885 and SAG0127_RS114895 and SAG0127_RS114890).
- Maltose [extracellular space] + Phosphoenolpyruvate [cytosol] => Maltose 6-phosphate [cytosol] + Pyruvate [cytosol]. maltose transport via PEP:Pyr PTS, encoded by SAG0127_RS116580 and SAG0127_RS112420 and SAG0127_RS116580 and unknown gene.
- ATP [cytosol] + H2O [cytosol] + mannotriose (beta-1,4) [extracellular space] => ADP [cytosol] + H+ [cytosol] + mannotriose (beta-1,4) [cytosol] + phosphate [cytosol]. mannotriose transport via ABC transporter, no gene assigned.
- D-Mannose [extracellular space] + Phosphoenolpyruvate [cytosol] => D-Mannose 6-phosphate [cytosol] + Pyruvate [cytosol]. D-mannose transport via PEP:Pyr PTS, encoded by (SAG0127_RS116625 or SAG0127_RS113560) or (unknown gene and SAG0127_RS113550 and SAG0127_RS112420 and SAG0127_RS113555 and SAG0127_RS113550).
- Midazolam-Glucuronide [extracellular space] => Midazolam-Glucuronide [cytosol]. transport of D-Glucuronate Midazolam-glucuronide, encoded by 1154851.3.450_58.peg.
- Midazolam Glucuronide [extracellular space] => Midazolam Glucuronide [cytosol]. transport of D-Glucuronate Midazolam Glucuronide, encoded by 1154851.3.450_58.peg.
- Midazolam [cytosol] => Midazolam [extracellular space]. beta-glucuronidase reaction product export Midazolam, no gene assigned.
- ATP [cytosol] + H2O [cytosol] + L-methionyl-L-alanine [extracellular space] => ADP [cytosol] + H+ [cytosol] + L-methionyl-L-alanine [cytosol] + phosphate [cytosol]. L-methionyl-L-alanine transport via ABC system, encoded by (SAG0127_RS116000 or SAG0127_RS115425) or (SAG0127_RS115420 or SAG0127_RS115995) or (SAG0127_RS119815 or SAG0127_RS116010).
- ATP [cytosol] + H2O [cytosol] + D-Methionine [extracellular space] => ADP [cytosol] + H+ [cytosol] + D-Methionine [cytosol] + phosphate [cytosol]. D-methionine transport via ABC system, encoded by (SAG0127_RS113195 or SAG0127_RS112635) and (SAG0127_RS119780 or SAG0127_RS113180 or SAG0127_RS112630) and unknown gene.
- ATP [cytosol] + H2O [cytosol] + L-Methionine Sulfoxide [extracellular space] => ADP [cytosol] + H+ [cytosol] + L-Methionine Sulfoxide [cytosol] + phosphate [cytosol]. L-methionine S-oxide transport via ABC system, encoded by unknown gene and (SAG0127_RS119780 or SAG0127_RS112630 or SAG0127_RS113180) and (SAG0127_RS112635 or SAG0127_RS113195).
- ATP [cytosol] + H2O [cytosol] + L-methionine-R-sulfoxide [extracellular space] => ADP [cytosol] + H+ [cytosol] + L-methionine-R-sulfoxide [cytosol] + phosphate [cytosol]. L-methionine R-oxide transport via ABC system, encoded by unknown gene and (SAG0127_RS112630 or SAG0127_RS113180 or SAG0127_RS119780) and (SAG0127_RS113195 or SAG0127_RS112635).
- ATP [cytosol] + H2O [cytosol] + L-methionine [extracellular space] => ADP [cytosol] + H+ [cytosol] + L-methionine [cytosol] + phosphate [cytosol]. L-methionine transport via ABC system, encoded by 1154851.3.1404_23.peg or 1154851.3.144_25.peg or 1154851.3.1506_28.peg or 1154851.3.1508_26.peg.
- Misonidazole Glucuronide [extracellular space] => Misonidazole Glucuronide [cytosol]. transport of D-Glucuronate Misonidazole Glucuronide, encoded by 1154851.3.450_58.peg.
- Misonidazole [cytosol] => Misonidazole [extracellular space]. beta-glucuronidase reaction product export Misonidazole, no gene assigned.
- Menaquinone 7 [extracellular space] => Menaquinone 7 [cytosol]. Menaquinone secretion (menaquinone 7), no gene assigned.
- D-Mannitol [extracellular space] + Phosphoenolpyruvate [cytosol] => D-Mannitol 1-phosphate [cytosol] + Pyruvate [cytosol]. mannitol transport via PEP:Pyr PTS, encoded by unknown gene and SAG0127_RS112420 and unknown genes.
- ATP [cytosol] + H2O [cytosol] + Mn2+ [extracellular space] => ADP [cytosol] + H+ [cytosol] + Mn2+ [cytosol] + phosphate [cytosol]. manganese transport via ABC system (EC 3.6.3.35), encoded by SAG0127_RS117550 and SAG0127_RS117560 and unknown gene and SAG0127_RS117555.
- H+ [extracellular space] + Mn2+ [extracellular space] => H+ [cytosol] + Mn2+ [cytosol]. manganese transport in via proton symport, encoded by SAG0127_RS112775.
- Morphine 3-Glucuronide [extracellular space] => Morphine 3-Glucuronide [cytosol]. transport of D-Glucuronate Morphine 3-Glucuronide, encoded by 1154851.3.450_58.peg.
- Morphine 6-Glucuronide [extracellular space] => Morphine 6-Glucuronide [cytosol]. transport of D-Glucuronate Morphine 6-Glucuronide, encoded by 1154851.3.450_58.peg.
- Morphine [cytosol] => Morphine [extracellular space]. beta-glucuronidase reaction product export Morphine, no gene assigned.
- Metronidazole Beta-D-Glucuronide [extracellular space] => Metronidazole Beta-D-Glucuronide [cytosol]. transport of D-Glucuronate Metronidazole Beta-D-Glucuronide, encoded by 1154851.3.450_58.peg.
- Metronidazole [cytosol] => Metronidazole [extracellular space]. beta-glucuronidase reaction product export Metronidazole, no gene assigned.
- ATP [cytosol] + H2O [cytosol] + Nicotinate [extracellular space] => ADP [cytosol] + H+ [cytosol] + Nicotinate [cytosol] + phosphate [cytosol]. Nicotinic acid transport in via ABC transporter, encoded by 1154851.3.228.peg.
- H+ [extracellular space] + Sodium [cytosol] <=> H+ [cytosol] + Sodium [extracellular space]. Sodium Proton Antiporter (H:Na Is 1:1), encoded by (SAG0127_RS116100 or SAG0127_RS111565) or ((SAG0127_RS116100 or SAG0127_RS111565) and unknown gene).